One subsystem of lane122s000536_megahit (franciscozorrilla/soil_auxo), a genome-scale metabolic model of an organism or community that the file does not name: 102 reactions and 75 genes.
The model file names no subsystems; reactions are grouped by the subsystem or pathway that their identifiers have in BiGG, VMH, KEGG or MetaCyc, so a group may be only a fragment of its pathway.

1. 2-dehydro-D-gluconate reductase (NADH)
   2-Dehydro-D-gluconate + H+ + NADH => D-Gluconate + NAD+  (cytosol)
   Genes: k141_161_flag_1_multi_182_0000_len_291329_95

2. Gluconokinase, EC 2.7.1.12
   ATP + D-Gluconate => 6-Phospho-D-gluconate + ADP + H+  (cytosol)
   Genes: k141_114_flag_0_multi_183_9681_len_68927_23

3. 2-dehydro-D-gluconate reductase (NADPH), EC 1.1.1.215
   2-Dehydro-D-gluconate + H+ + NADPH => D-Gluconate + NADP+  (cytosol)
   Genes: k141_161_flag_1_multi_182_0000_len_291329_95

4. N-acetylmuramate 6-phosphate hydrolase, EC 4.2.1.126
   N-acetylmuramate 6-phosphate + H2O => N-Acetyl-D-glucosamine 6-phosphate + D-Lactate  (cytosol)

5. N-acetylglucosamine-6-phosphate deacetylase, EC 3.5.1.25
   N-Acetyl-D-glucosamine 6-phosphate + H2O => Acetate + D-Glucosamine 6-phosphate  (cytosol)

6. Alcohol dehydrogenase (methanol), EC 1.1.1.244
   Methanol + NAD+ <=> Formaldehyde + H+ + NADH  (cytosol)
   Genes: k141_184_flag_0_multi_179_9719_len_152807_11

7. Alcohol dehydrogenase (glycerol), EC 1.1.1.21, 1.1.1.72
   D-Glyceraldehyde + H+ + NADH <=> Glycerol + NAD+  (cytosol)
   Genes: k141_184_flag_0_multi_179_9719_len_152807_11 or k141_195_flag_0_multi_188_9866_len_337836_73

8. Glycerol kinase, EC 2.7.1.30
   ATP + Glycerol => ADP + Glycerol 3-phosphate + H+  (cytosol)
   Genes: k141_161_flag_1_multi_182_0000_len_291329_22

9. Glycerol-3-phosphate dehydrogenase (NADP), EC 1.1.1.94
   Glycerol 3-phosphate + NADP+ <=> Dihydroxyacetone phosphate + H+ + NADPH  (cytosol)
   Genes: k141_170_flag_0_multi_189_9909_len_497546_312

10. L-fuculose 1-phosphate aldolase, EC 4.1.2.17
   L-Fuculose 1-phosphate <=> Dihydroxyacetone phosphate + L-Lactaldehyde  (cytosol)
   Genes: k141_149_flag_0_multi_191_9709_len_157812_99

11. Lactaldehyde dehydrogenase, EC 1.2.1.22
   H2O + L-Lactaldehyde + NAD+ => 2 H+ + L-Lactate + NADH  (cytosol)
   Genes: k141_191_flag_0_multi_187_9904_len_467785_93

12. Alcohol dehydrogenase (butanol), EC 1.1.1.-
   Butanol + NAD+ <=> Butanal + H+ + NADH  (cytosol)
   Genes: k141_184_flag_0_multi_179_9719_len_152807_11

13. Aldehyde dehydrogenase (butanal, NAD)
   Butanal + H2O + NAD+ => Butyrate (n-C4:0) + 2 H+ + NADH  (cytosol)
   Genes: k141_191_flag_0_multi_187_9904_len_467785_93

14. Acetyl-CoA:butyrate-CoA transferase, EC 2.8.3.8
   Acetyl-CoA + Butyrate (n-C4:0) => Acetate + Butanoyl-CoA  (cytosol)
   Genes: k141_159_flag_1_multi_194_9484_len_90292_66

15. Aldehyde dehydrogenase (phenylacetaldehyde, NAD), EC 1.2.1.39, 1.2.1.5
   H2O + NAD+ + Phenylacetaldehyde <=> 2 H+ + NADH + Phenylacetic acid  (cytosol)
   Genes: k141_191_flag_0_multi_187_9904_len_467785_205

16. Phenylacetate-CoA ligase, EC 6.2.1.30
   ATP + CoA + Phenylacetic acid => AMP + Phenylacetyl-CoA + Diphosphate  (cytosol)
   Genes: k141_170_flag_0_multi_189_9909_len_497546_347 or k141_174_flag_0_multi_188_9932_len_331694_229 or k141_63_flag_0_multi_342_1881_len_5196_2

17. Allantoate amidohydrolase, EC 3.5.3.9
   Allantoate + 2 H2O + 2 H+ => CO2 + 2 Ammonium + (-)-Ureidoglycolate  (cytosol)
   Genes: k141_113_flag_1_multi_190_9518_len_47464_27

18. Altronate hydrolase, EC 4.2.1.7
   D-Altronate => 2-Dehydro-3-deoxy-D-gluconate + H2O  (cytosol)
   Genes: k141_195_flag_0_multi_188_9866_len_337836_250

19. 2-dehydro-3-deoxygluconokinase, EC 2.7.1.178, 2.7.1.45
   2-Dehydro-3-deoxy-D-gluconate + ATP => 2-Dehydro-3-deoxy-D-gluconate 6-phosphate + ADP + H+  (cytosol)
   Genes: k141_195_flag_0_multi_188_9866_len_337836_87

20. L-arabinose isomerase, EC 5.3.1.4, 5.3.1.5
   L-Arabinose <=> L-Ribulose  (cytosol)

21. L-ribulokinase (L-ribulose), EC 2.7.1.16
   ATP + L-Ribulose => ADP + H+ + L-Ribulose 5-phosphate  (cytosol)

22. L-ribulose-phosphate 4-epimerase, EC 5.1.3.4
   L-Ribulose 5-phosphate <=> D-Xylulose 5-phosphate  (cytosol)
   Genes: k141_184_flag_0_multi_179_9719_len_152807_7

23. 3,5-cyclic-nucleotide phosphodiesterase
   Cyclic diguanosine monophosphate + H2O => 5-Phosphoguanylyl(3->5)guanosine + H+  (cytosol)
   Genes: k141_0_flag_1_multi_183_9736_len_166686_46 or k141_149_flag_0_multi_191_9709_len_157812_94 or k141_151_flag_0_multi_192_9677_len_142827_6 or k141_174_flag_0_multi_188_9932_len_331694_7 or k141_187_flag_1_multi_179_9925_len_288454_147 or k141_189_flag_0_multi_189_9938_len_366350_139 or k141_58_flag_0_multi_188_9673_len_69029_21

24. Cytidine hydrolase, EC 3.2.2.3, 3.2.2.8
   Cytidine + H2O => Cytosine + D-Ribose  (cytosol)

25. Diacetylchitobiose-6-phosphate hydrolase
   Diacetylchitobiose-6-phosphate + H2O => N-Acetyl-D-glucosamine 6-phosphate + N-Acetyl-D-glucosamine  (cytosol)

26. Dihydroxyacetone phosphotransferase, EC 2.7.1.121
   Dihydroxyacetone + Phosphoenolpyruvate => Dihydroxyacetone phosphate + Pyruvate  (cytosol)
   Genes: k141_170_flag_0_multi_189_9909_len_497546_321 and k141_170_flag_0_multi_189_9909_len_497546_322

27. Methylisocitrate lyase, EC 4.1.3.30
   Methylisocitrate <=> Pyruvate + Succinate  (cytosol)
   Genes: k141_151_flag_0_multi_192_9677_len_142827_32 or k141_189_flag_0_multi_189_9938_len_366350_24

28. 3-oxoacid CoA-transferase (Succinyl-CoA: 3-methylbutanoate)
   3-Methylbutanoic acid + Succinyl-CoA <=> Isovaleryl-CoA + Succinate  (cytosol)

29. 3-Methylbutanoyl-CoA:(acceptor) 2,3-oxidoreductase, EC 1.3.8.4, 1.3.8.7, 1.3.99.10
   FAD + Isovaleryl-CoA <=> 3-Methylbut-2-enoyl-CoA + FADH2  (cytosol)
   Genes: k141_146_flag_0_multi_189_9800_len_113404_61

30. 2,4-dihydroxyhept-2-ene-1,7-dioic acid aldolase, EC 4.1.2.52
   2,4-Dihydroxyhept-2-enedioate => Pyruvate + Succinic semialdehyde  (cytosol)
   Genes: k141_159_flag_1_multi_194_9484_len_90292_12

31. 2,5-diketo-D-gluconate reductase
   2,5-diketo-D-gluconate + H+ + NADPH => 2-Dehydro-L-gulonate + NADP+  (cytosol)
   Genes: k141_189_flag_0_multi_189_9938_len_366350_17

32. 2-Dehydro-L-gulonate reductase to gluconate (NADH)
   2-Dehydro-L-gulonate + H+ + NADH => D-Gluconate + NAD+  (cytosol)
   Genes: k141_161_flag_1_multi_182_0000_len_291329_95

33. 2-Dehydro-L-gulonate reductase to gluconate (NADPH)
   2-Dehydro-L-gulonate + H+ + NADPH => D-Gluconate + NADP+  (cytosol)
   Genes: k141_161_flag_1_multi_182_0000_len_291329_95

34. 2-dehydro-L-gulonate reductase (NADH)
   2-Dehydro-L-gulonate + H+ + NADH => L-Idonate + NAD+  (cytosol)
   Genes: k141_161_flag_1_multi_182_0000_len_291329_95

35. L-idonate 5-dehydrogenase, EC 1.1.1.264, 1.1.1.366
   5-Dehydro-D-gluconate + H+ + NADH <=> L-Idonate + NAD+  (cytosol)

36. 2-dehydro-L-gulonate reductase (NADPH)
   2-Dehydro-L-gulonate + H+ + NADPH => L-Idonate + NADP+  (cytosol)
   Genes: k141_161_flag_1_multi_182_0000_len_291329_95

37. 2,5-diketo-D-gluconate reductase (NADH)
   2,5-diketo-D-gluconate + H+ + NADH => 5-Dehydro-D-gluconate + NAD+  (cytosol)
   Genes: k141_161_flag_1_multi_182_0000_len_291329_95

38. 5-dehydro-D-gluconate reductase, EC 1.1.1.69
   5-Dehydro-D-gluconate + H+ + NADPH => D-Gluconate + NADP+  (cytosol)
   Genes: k141_147_flag_0_multi_193_9851_len_311499_93

39. 2,5-diketo-D-gluconate reductase (NADPH), EC 1.1.1.215
   2,5-diketo-D-gluconate + H+ + NADPH => 5-Dehydro-D-gluconate + NADP+  (cytosol)
   Genes: k141_161_flag_1_multi_182_0000_len_291329_95

40. Deoxyribokinase, EC 2.7.1.15
   ATP + Deoxyribose => 2-Deoxy-D-ribose 5-phosphate + ADP + H+  (cytosol)

41. Deoxyribose-phosphate aldolase, EC 4.1.2.4
   2-Deoxy-D-ribose 5-phosphate => Acetaldehyde + Glyceraldehyde 3-phosphate  (cytosol)

42. Aldehyde dehydrogenase (acetaldehyde, NAD), EC 1.2.1.3, 1.2.1.5
   Acetaldehyde + H2O + NAD+ => Acetate + 2 H+ + NADH  (cytosol)
   Genes: k141_191_flag_0_multi_187_9904_len_467785_93

43. Beta-fructofuranosidase, EC 3.2.1.26
   H2O + Sucrose 6-phosphate => D-Fructose + D-Glucose 6-phosphate  (cytosol)

44. Hexokinase (D-fructose:ATP), EC 2.7.1.1, 2.7.1.4
   ATP + D-Fructose => ADP + D-Fructose 6-phosphate + H+  (cytosol)
   Genes: k141_195_flag_0_multi_188_9866_len_337836_87

45. Mannitol-1-phosphate 5-dehydrogenase, EC 1.1.1.17
   D-Mannitol 1-phosphate + NAD+ <=> D-Fructose 6-phosphate + H+ + NADH  (cytosol)

46. Mannose-6-phosphate isomerase, EC 5.3.1.8
   D-Mannose 6-phosphate <=> D-Fructose 6-phosphate  (cytosol)

47. Phosphoglucomutase, EC 5.4.2.2, 5.4.2.5, 5.4.2.8
   D-Glucose 1-phosphate <=> D-Glucose 6-phosphate  (cytosol)
   Genes: k141_146_flag_0_multi_189_9800_len_113404_54

48. Alpha,alpha-trehalose-phosphate synthase (UDP-forming), EC 2.4.1.15
   D-Glucose 6-phosphate + UDPglucose => H+ + Alpha,alpha'-Trehalose 6-phosphate + UDP  (cytosol)
   Genes: k141_170_flag_0_multi_189_9909_len_497546_199

49. Trehalose-phosphatase, EC 3.1.3.12
   H2O + Alpha,alpha'-Trehalose 6-phosphate => Phosphate + Trehalose  (cytosol)
   Genes: k141_170_flag_0_multi_189_9909_len_497546_201

50. Maltose trehalose isomerase, EC 5.4.99.16
   Trehalose <=> Maltose  (cytosol)
   Genes: k141_0_flag_1_multi_183_9736_len_166686_79

51. Amylomaltase (maltotriose), EC 2.4.1.25
   Maltose + Maltotriose => D-Glucose + Maltotetraose  (cytosol)
   Genes: k141_0_flag_1_multi_183_9736_len_166686_76

52. Amylomaltase (maltotetraose), EC 2.4.1.25
   Maltose + Maltotetraose => D-Glucose + Maltopentaose  (cytosol)
   Genes: k141_0_flag_1_multi_183_9736_len_166686_76

53. Amylomaltase (maltopentaose), EC 2.4.1.25
   Maltose + Maltopentaose => D-Glucose + Maltohexaose  (cytosol)
   Genes: k141_0_flag_1_multi_183_9736_len_166686_76

54. Amylomaltase (maltohexaose), EC 2.4.1.25
   Maltose + Maltohexaose => D-Glucose + Maltoheptaose  (cytosol)
   Genes: k141_0_flag_1_multi_183_9736_len_166686_76

55. Maltodextrin glucosidase (maltoheptaose), EC 3.2.1.20
   H2O + Maltoheptaose => D-Glucose + Maltohexaose  (cytosol)
   Genes: k141_0_flag_1_multi_183_9736_len_166686_80

56. Maltodextrin glucosidase (maltohexaose), EC 3.2.1.20
   H2O + Maltohexaose => D-Glucose + Maltopentaose  (cytosol)
   Genes: k141_0_flag_1_multi_183_9736_len_166686_80

57. Maltodextrin glucosidase (maltopentaose), EC 3.2.1.20, 3.2.1.74
   H2O + Maltopentaose => D-Glucose + Maltotetraose  (cytosol)
   Genes: k141_0_flag_1_multi_183_9736_len_166686_80

58. Maltodextrin glucosidase (maltotetraose)
   H2O + Maltotetraose => D-Glucose + Maltotriose  (cytosol)
   Genes: k141_0_flag_1_multi_183_9736_len_166686_80

59. Maltodextrin glucosidase (maltotriose), EC 3.2.1.20
   H2O + Maltotriose => D-Glucose + Maltose  (cytosol)
   Genes: k141_0_flag_1_multi_183_9736_len_166686_80

60. Maltooligosyltrehalose synthase (maltotetraose)
   Maltotetraose => Maltosyltrehalose  (cytosol)
   Genes: k141_0_flag_1_multi_183_9736_len_166686_61

61. Maltooligosyltrehalose trehalohydrolase (maltosyltrehalose)
   H2O + Maltosyltrehalose => Maltose + Trehalose  (cytosol)
   Genes: k141_0_flag_1_multi_183_9736_len_166686_62

62. Alpha,alpha-trehalase, EC 3.2.1.28
   H2O + Trehalose => 2 D-Glucose  (cytosol)
   Genes: k141_173_flag_0_multi_190_9703_len_153901_40

63. Maltooligosyltrehalose synthase (maltopentaose)
   Maltopentaose => Maltotriosyltrehalose  (cytosol)
   Genes: k141_0_flag_1_multi_183_9736_len_166686_61

64. Maltooligosyltrehalose trehalohydrolase (maltotriosyltrehalose)
   H2O + Maltotriosyltrehalose => Maltotriose + Trehalose  (cytosol)
   Genes: k141_0_flag_1_multi_183_9736_len_166686_62

65. Maltooligosyltrehalose synthase (maltohexaose)
   Maltohexaose => Maltotetraosyltrehalose  (cytosol)
   Genes: k141_0_flag_1_multi_183_9736_len_166686_61

66. Maltooligosyltrehalose trehalohydrolase (maltotetraosyltrehalose)
   H2O + Maltotetraosyltrehalose => Maltotetraose + Trehalose  (cytosol)
   Genes: k141_0_flag_1_multi_183_9736_len_166686_62

67. Maltooligosyltrehalose synthase (maltoheptaose)
   Maltoheptaose => Maltopentaosyltrehalose  (cytosol)
   Genes: k141_0_flag_1_multi_183_9736_len_166686_61

68. Maltooligosyltrehalose trehalohydrolase (maltopentaosyltrehalose)
   H2O + Maltopentaosyltrehalose => Maltopentaose + Trehalose  (cytosol)
   Genes: k141_0_flag_1_multi_183_9736_len_166686_62

69. Glycerol-2-phosphate phosphatase, EC 3.1.3.19
   Glycerol 2-phosphate + H2O => Glycerol + Phosphate  (cytosol)
   Genes: k141_114_flag_0_multi_183_9681_len_68927_60

70. Galactarate dehydratase, EC 4.2.1.42
   D-Galactarate => 5-Dehydro-4-deoxy-D-glucarate + H2O  (cytosol)
   Genes: k141_195_flag_0_multi_188_9866_len_337836_250 or k141_58_flag_0_multi_188_9673_len_69029_23

71. 5-dehydro-4-deoxyglucarate aldolase, EC 4.1.2.20
   5-Dehydro-4-deoxy-D-glucarate => 2-Hydroxy-3-oxopropanoate + Pyruvate  (cytosol)
   Genes: k141_159_flag_1_multi_194_9484_len_90292_4

72. Hydroxypyruvate isomerase, EC 5.3.1.22
   Hydroxypyruvate <=> 2-Hydroxy-3-oxopropanoate  (cytosol)
   Genes: k141_113_flag_1_multi_190_9518_len_47464_34

73. Tartronate semialdehyde reductase, EC 1.1.1.60
   2-Hydroxy-3-oxopropanoate + H+ + NADH <=> (R)-Glycerate + NAD+  (cytosol)
   Genes: k141_170_flag_0_multi_189_9909_len_497546_242 or k141_174_flag_0_multi_188_9932_len_331694_132

74. Galactokinase, EC 2.7.1.6
   ATP + D-Galactose <=> ADP + Alpha-D-Galactose 1-phosphate + H+  (cytosol)

75. UDPglucose--hexose-1-phosphate uridylyltransferase, EC 2.7.7.12
   Alpha-D-Galactose 1-phosphate + UDPglucose <=> D-Glucose 1-phosphate + UDPgalactose  (cytosol)

76. UDPglucose 4-epimerase, EC 5.1.3.2
   UDPglucose <=> UDPgalactose  (cytosol)
   Genes: k141_159_flag_1_multi_194_9484_len_90292_57 or k141_174_flag_0_multi_188_9932_len_331694_234 or k141_184_flag_0_multi_179_9719_len_152807_83 or k141_195_flag_0_multi_188_9866_len_337836_236

77. Gamma-glutamyl-gamma aminobutyric acid dehydrogenase, EC 1.2.1.-
   Gamma-glutamyl-gamma-butyraldehyde + H2O + NADP+ <=> Gamma-glutamyl-gamma aminobutyric acid + 2 H+ + NADPH  (cytosol)
   Genes: k141_191_flag_0_multi_187_9904_len_467785_93

78. Glucarate dehydratase, EC 4.2.1.40
   D-Glucarate => 5-Dehydro-4-deoxy-D-glucarate + H2O  (cytosol)
   Genes: k141_147_flag_0_multi_193_9851_len_311499_220

79. Glucuronate isomerase (D-glucuronate), EC 5.3.1.12
   D-Glucuronate <=> D-Fructuronate  (cytosol)

80. Mannonate oxidoreductase, EC 1.1.1.57
   D-Mannonate + NAD+ <=> D-Fructuronate + H+ + NADH  (cytosol)

81. Glucuronate isomerase (D-galacturonate), EC 5.3.1.12
   D-Galacturonate <=> D-Tagaturonate  (cytosol)

82. Tagaturonate reductase, EC 1.1.1.58
   D-Altronate + NAD+ <=> H+ + NADH + D-Tagaturonate  (cytosol)

83. Hydroxypyruvate reductase (NADH), EC 1.1.1.26, 1.1.1.29, 1.1.1.81
   H+ + Hydroxypyruvate + NADH => (R)-Glycerate + NAD+  (cytosol)
   Genes: k141_146_flag_0_multi_189_9800_len_113404_44 or k141_149_flag_0_multi_191_9709_len_157812_101 or k141_161_flag_1_multi_182_0000_len_291329_95

84. Hydroxypyruvate reductase (NADPH), EC 1.1.1.79, 1.1.1.81
   H+ + Hydroxypyruvate + NADPH => (R)-Glycerate + NADP+  (cytosol)
   Genes: k141_146_flag_0_multi_189_9800_len_113404_44 or k141_161_flag_1_multi_182_0000_len_291329_95

85. Acetyl-CoA:hexanoate-CoA transferase, EC 2.8.3.8
   Acetyl-CoA + Hexanoate (n-C6:0) => Acetate + Hexanoyl-CoA (n-C6:0CoA)  (cytosol)
   Genes: k141_159_flag_1_multi_194_9484_len_90292_66

86. B-galactosidase, EC 3.2.1.108, 3.2.1.23
   H2O + Lactose => D-Galactose + D-Glucose  (periplasm)

87. Malate decarboxylating oxidoreductase (decarboxylating), EC 1.1.1.83
   D-Malate + NAD+ => CO2 + NADH + Pyruvate  (cytosol)
   Genes: k141_170_flag_0_multi_189_9909_len_497546_149

88. Methylmalonyl-CoA decarboxylase, EC 4.1.1.41, 4.1.1.9
   H+ + (S)-Methylmalonyl-CoA => CO2 + Propanoyl-CoA  (cytosol)

89. 2-methylcitrate synthase, EC 2.3.3.5
   H2O + Oxaloacetate + Propanoyl-CoA => 2-Methylcitrate + CoA + H+  (cytosol)

90. 2-methylcitrate dehydratase, EC 4.2.1.79
   2-Methylcitrate => Cis-2-Methylaconitate + H2O  (cytosol)

91. 2-methylisocitrate dehydratase, EC 4.2.1.99
   Cis-2-Methylaconitate + H2O <=> Methylisocitrate  (cytosol)
   Genes: k141_151_flag_0_multi_192_9677_len_142827_103 or k141_161_flag_1_multi_182_0000_len_291329_131

92. D-mannonate hydrolyase, EC 4.2.1.8
   D-Mannonate => 2-Dehydro-3-deoxy-D-gluconate + H2O  (cytosol)
   Genes: k141_149_flag_0_multi_191_9709_len_157812_120

93. 2-Oxobutanoate formate lyase, EC 2.3.1.54
   2-Oxobutanoate + CoA => Formate + Propanoyl-CoA  (cytosol)
   Genes: k141_189_flag_0_multi_189_9938_len_366350_193 and k141_189_flag_0_multi_189_9938_len_366350_194

94. Formyl-CoA Transferase, EC 2.8.3.16
   Formyl-CoA(4-) + Oxalate <=> Formate + Oxalyl-CoA  (cytosol)
   Genes: k141_136_flag_0_multi_193_9580_len_110344_37

95. Oxalyl-CoA decarboxylase, EC 4.1.1.8
   H+ + Oxalyl-CoA => CO2 + Formyl-CoA(4-)  (cytosol)
   Genes: k141_136_flag_0_multi_193_9580_len_110344_36

96. Phosphoglycolate phosphatase, EC 3.1.3.18
   2-Phosphoglycolate + H2O => Glycolate + Phosphate  (cytosol)
   Genes: k141_105_flag_0_multi_188_9776_len_100828_4

97. Glycolate oxidase
   Glycolate + Menaquinone 8 => Glyoxylate + Menaquinol 8  (cytosol)
   Genes: k141_170_flag_0_multi_189_9909_len_497546_246 and k141_188_flag_1_multi_179_9914_len_248736_126

98. Phosphomannomutase, EC 5.4.2.8
   D-Mannose 1-phosphate <=> D-Mannose 6-phosphate  (cytosol)
   Genes: k141_174_flag_0_multi_188_9932_len_331694_258

99. Propionate kinase, EC 2.7.2.15
   ADP + Propanoyl phosphate <=> ATP + Propionate (n-C3:0)  (cytosol)
   Genes: k141_170_flag_0_multi_189_9909_len_497546_201 or k141_189_flag_0_multi_189_9938_len_366350_191

100. Sucrose hydrolyzing enzyme, EC 2.4.1.10, 2.4.1.4, 2.4.1.9, 3.2.1.10, 3.2.1.20, 3.2.1.26, 3.2.1.48
   H2O + Sucrose => D-Fructose + D-Glucose  (cytosol)
   Genes: k141_0_flag_1_multi_183_9736_len_166686_80

101. Taurine dioxygenase, EC 1.14.11.17
   2-Oxoglutarate + O2 + Taurine => Aminoacetaldehyde + CO2 + H+ + Sulfite + Succinate  (cytosol)
   Genes: k141_191_flag_0_multi_187_9904_len_467785_34

102. Acyl-CoA dehydrogenase (pentanoyl-CoA)
   FAD + Pentanoyl-CoA <=> FADH2 + Pent-2-enoyl-CoA  (cytosol)
   Genes: k141_0_flag_1_multi_183_9736_len_166686_17 or k141_136_flag_0_multi_193_9580_len_110344_54 or k141_147_flag_0_multi_193_9851_len_311499_231 or k141_170_flag_0_multi_189_9909_len_497546_170 or k141_190_flag_1_multi_189_9089_len_49931_13 or k141_191_flag_0_multi_187_9904_len_467785_341 or k141_58_flag_0_multi_188_9673_len_69029_46

Subsystem: Alternate Carbon Metabolism